Inositol phosphate metabolism in Coxiella burnetii (strain RSA 331 / Henzerling II)
Subsystem of Path2Models BMID000000140478, a genome-scale metabolic model of Coxiella burnetii (strain RSA 331 / Henzerling II). It holds 5 reactions and 4 genes.
The model assigns no subsystems; reactions are grouped by the KEGG pathway of their KEGG reaction, so a group may be only a fragment of its pathway. Arrows are two-way because the pipeline did not curate directions.

1. D-glyceraldehyde-3-phosphate aldose-ketose-isomerase (MNXR5115_i), EC 5.3.1.1
   glycerone phosphate <-> D-glyceraldehyde 3-phosphate  (intracellular)
   Genes: COXBURSA331_A1621 or MetaCyc_GI0X_1626_MONOMER

2. 1D-myo-Inositol 3-phosphate phosphohydrolase (MNXR3546_i), EC 3.1.3.25
   H2O + 1D-myo-inositol 3-phosphate(2-) <-> myo-inositol + phosphate  (intracellular)
   Genes: COXBURSA331_A1280

3. 1D-myo-Inositol 4-phosphate phosphohydrolase (MNXR3547_i), EC 3.1.3.25
   H2O + 1D-myo-inositol 4-phosphate(2-) <-> myo-inositol + phosphate  (intracellular)
   Genes: COXBURSA331_A1280

4. 1D-myo-Inositol 1-phosphate phosphohydrolase (MNXR3542_i), EC 3.1.3.25
   H2O + 1D-myo-inositol 1-phosphate(2-) <-> myo-inositol + phosphate  (intracellular)
   Genes: COXBURSA331_A1280 or MetaCyc_GI0X_1286_MONOMER

5. 1-Phosphatidyl-1D-myo-inositol-4,5-bisphosphate inositoltrisphosphohydrolase (MNXR54751_i), EC 3.1.4.11
   H2O + 1-phosphatidyl-1D-myo-inositol 3,4-bisphosphate <-> H(+) + 1D-myo-inositol 1,4,5-trisphosphate + 1,2-diacyl-sn-glycerol  (intracellular)

Genes: COXBURSA331_A1621, MetaCyc_GI0X_1626_MONOMER, COXBURSA331_A1280, MetaCyc_GI0X_1286_MONOMER